5'-deoxyadenosine degradation II in Enterobacter hormaechei
Subsystem of Enterobacter-Hormaechei (paromita98/RECONSTRUCTION-OF-GENOME-SCALE-METABOLIC-MODEL), a genome-scale metabolic model of Enterobacter hormaechei. It holds 9 reactions and 4 genes.

1. S-Adenosyl-L-homocysteine homocysteinylribohydrolase (rxn00143_c0), EC 3.2.2.9
   H2O + S-Adenosyl-homocysteine ⇌ Adenine + S-Ribosylhomocysteine  (cytosol)
   Genes: NZ_CP035385_1_806372_805677

2. Methylthioadenosine methylthioribohydrolase (rxn01021_c0), EC 3.2.2.9, 3.2.2.16
   H2O + 5-Methylthioadenosine ⇌ Adenine + 5-Methylthio-D-ribose  (cytosol)
   Genes: NZ_CP035385_1_806372_805677

3. 5'-deoxyadenosine nuclosidase (rxn08013_c0), EC 3.2.2.9
   H2O + 5'-Deoxyadenosine ⇌ Adenine + 5'-deoxyribose  (cytosol)
   Genes: NZ_CP035385_1_806372_805677

4. 5'-deoxyadenosine nuclosidase (rxn13649_c0), EC 3.2.2.9
   H2O + 5'-Deoxyadenosine ⇌ Adenine + 5-Deoxy-D-ribose  (cytosol)
   Genes: NZ_CP035385_1_806372_805677

5. S-methyl-5-thioribose kinase (rxn90084_c0), EC 2.7.1.100
   ATP + 5'-deoxyribose → H+ + ADP + 5-Deoxyribose-1-phosphate  (cytosol)
   Genes: NZ_CP035385_1_1227448_1226252

6. S-methyl-5-thioribose-1-phosphate isomerase (rxn39251_c0), EC 5.3.1.23
   5-Deoxyribose-1-phosphate ⇌ 5-deoxy-D-ribulose-1-phosphate-c0  (cytosol)
   Genes: NZ_CP035385_1_1227572_1228537

7. 5-deoxyribulose-1-phosphate aldolase (rxn39252_c0), EC 4.1.2.62
   5-deoxy-D-ribulose-1-phosphate-c0 ⇌ Acetaldehyde + Glycerone-phosphate  (cytosol)
   Genes: NZ_CP035385_1_1016499_1015864

8. ATP:S5-methyl-5-thio-D-ribose 1-phosphotransferase (rxn02894_c0), EC 2.7.1.100
   ATP + 5-Methylthio-D-ribose → H+ + ADP + methylthioribose-1-phosphate  (cytosol)
   Genes: NZ_CP035385_1_1227448_1226252

9. 5-Methylthio-5-deoxy-D-ribose-1-phosphate ketol-isomerase (rxn03057_c0), EC 5.3.1.23
   methylthioribose-1-phosphate ⇌ methylthioribulose-1-phosphate  (cytosol)
   Genes: NZ_CP035385_1_1227572_1228537